Pseudomonas fluorescens PfO-1 SEED model (ModelSEED/ProjectNotebooks): Pyrimidine utilization
Organism: Pseudomonas fluorescens
6 reactions and 3 genes.

1. 5,6-Dihydrouracil:NADP+ oxidoreductase, EC 1.3.1.2
   NADP + Hydrouracil <-> NADPH + H+ + Uracil  (cytosol)
   Genes: peg.3550

2. 5,6-Dihydrothymine:NADP+ oxidoreductase, EC 1.3.1.2
   NADP + Dihydrothymine <-> NADPH + H+ + Thymine  (cytosol)
   Genes: peg.3550

3. 5,6-Dihydrothymine amidohydrolase, EC 3.5.2.2
   H2O + Dihydrothymine <-> H+ + 3-Ureidoisobutyrate  (cytosol)
   Genes: peg.3548

4. 3-Ureidoisobutyrate amidohydrolase, EC 3.5.1.6
   H2O + 2 H+ + 3-Ureidoisobutyrate -> CO2 + NH3 + 3-Aminoisobutanoate  (cytosol)
   Genes: peg.3546

5. 5,6-Dihydrouracil amidohydrolase, EC 3.5.2.2
   H2O + Hydrouracil -> H+ + 3-Ureidopropanoate  (cytosol)
   Genes: peg.3548

6. N-Carbamoyl-beta-alanine amidohydrolase, EC 3.5.1.6
   H2O + 2 H+ + 3-Ureidopropanoate -> CO2 + NH3 + beta-Alanine  (cytosol)
   Genes: peg.3546

Genes: peg.3546, peg.3550, peg.3548